Pathway: Butanoate metabolism - Salmonella enterica subsp. enterica serovar Enteritidis OLF-SE1-1019-1
KEGG pathway senl00650
Organism: Salmonella enterica subsp. enterica serovar Enteritidis OLF-SE1-1019-1 (Prokaryotes > Bacteria > Enterobacteria > Salmonella)
The steps and any description are KEGG's general ones. This genome's genes are matched to them by orthology.
Class: Metabolism > Carbohydrate metabolism

[GABA (gamma-Aminobutyrate) shunt (module M00027, partly present)]
Step 1: L-Glutamate => 4-Aminobutanoate. Reaction R00261. No gene is listed for this step.
Step 2: 4-Aminobutanoate <=> Succinate semialdehyde. 4-Aminobutanoate + 2-Oxoglutarate <=> Succinate semialdehyde + L-Glutamate (R01648, EC 2.6.1.19). Catalysed by 4-aminobutyrate aminotransferase / (S)-3-amino-2-methylpropionate transaminase / 5-aminovalerate transaminase: IY59_13970.
Step 3: Succinate semialdehyde => Succinate. Succinate semialdehyde + NAD+ + H2O <=> Succinate + NADH + H+ (R00713, EC 1.2.1.16, 1.2.1.24). Catalysed by succinate-semialdehyde dehydrogenase / glutarate-semialdehyde dehydrogenase: gabD (IY59_13965), IY59_22665; succinate-semialdehyde dehydrogenase: IY59_08080. Alternatively: Succinate semialdehyde + NADP+ + H2O <=> Succinate + NADPH + H+ (R00714, EC 1.2.1.16, 1.2.1.79). Catalysed by succinate-semialdehyde dehydrogenase / glutarate-semialdehyde dehydrogenase: gabD, IY59_22665; succinate-semialdehyde dehydrogenase: IY59_08080.

[Further reactions]
  Acetyl-CoA <=> Acetoacetyl-CoA. 2 Acetyl-CoA <=> CoA + Acetoacetyl-CoA (R00238, EC 2.3.1.9). Catalysed by acetyl-CoA C-acetyltransferase: IY59_15145.
  Acetoacetyl-CoA <=> Acetoacetate. Acetoacetyl-CoA + Acetate <=> Acetoacetate + Acetyl-CoA (R01359, EC 2.8.3.8). Catalysed by acetate CoA-transferase: IY59_08930.
  Succinate <=> Fumarate. Quinone + Succinate <=> Hydroquinone + Fumarate (R02164, EC 1.3.5.1). Catalysed by succinate dehydrogenase flavoprotein subunit: sdhA (IY59_03580); succinate dehydrogenase iron-sulfur subunit: sdhB (IY59_03585); succinate dehydrogenase cytochrome b subunit: sdhC (IY59_03570); succinate dehydrogenase membrane anchor subunit: sdhD (IY59_03575); succinate dehydrogenase flavoprotein subunit: IY59_21790; succinate dehydrogenase iron-sulfur subunit: IY59_21785; succinate dehydrogenase subunit C: IY59_21780; succinate dehydrogenase subunit D: IY59_21775.
  Pyruvate => Acetyl-CoA. Acetyl-CoA + Formate <=> CoA + Pyruvate (R00212, EC 2.3.1.54). Catalysed by formate C-acetyltransferase: IY59_04625, IY59_16295.
  Pyruvate => (S)-2-Acetolactate. (S)-2-Acetolactate + CO2 <=> 2 Pyruvate (R00226, EC 2.2.1.6). Catalysed by acetolactate synthase I/II/III large subunit: IY59_00605, IY59_19075, IY59_19605; acetolactate synthase I/III small subunit: ilvH (IY59_00610), IY59_19070; acetolactate synthase II small subunit: ilvM (IY59_19610).
  Pyruvate => Acetyl-CoA. 2 Reduced ferredoxin + Acetyl-CoA + CO2 + 2 H+ <=> 2 Oxidized ferredoxin + Pyruvate + CoA (R01196, EC 1.2.7.1). Catalysed by pyruvate-ferredoxin/flavodoxin oxidoreductase: IY59_07420.
  Butanal => Butanoyl-CoA. Butanal + CoA + NAD+ <=> Butanoyl-CoA + NADH + H+ (R01172, EC 1.2.1.10). Catalysed by acetaldehyde dehydrogenase / alcohol dehydrogenase: IY59_06790.
  Butanoyl-CoA <=> Butanoic acid. Butanoyl-CoA + Acetate <=> Butanoic acid + Acetyl-CoA (R01179, EC 2.8.3.8). Catalysed by acetate CoA-transferase: IY59_08930.
  Crotonoyl-CoA <=> (S)-3-Hydroxybutanoyl-CoA. (S)-3-Hydroxybutanoyl-CoA <=> Crotonoyl-CoA + H2O (R03026, EC 4.2.1.17). Catalysed by 3-hydroxyacyl-CoA dehydrogenase / enoyl-CoA hydratase / 3-hydroxybutyryl-CoA epimerase: fadJ (IY59_12325); 3-hydroxyacyl-CoA dehydrogenase / enoyl-CoA hydratase / 3-hydroxybutyryl-CoA epimerase / enoyl-CoA isomerase: fadB (IY59_19995).
  (S)-3-Hydroxybutanoyl-CoA <=> Acetoacetyl-CoA. (S)-3-Hydroxybutanoyl-CoA + NAD+ <=> Acetoacetyl-CoA + NADH + H+ (R01975, EC 1.1.1.35). Catalysed by 3-hydroxyacyl-CoA dehydrogenase / enoyl-CoA hydratase / 3-hydroxybutyryl-CoA epimerase: fadJ; 3-hydroxyacyl-CoA dehydrogenase / enoyl-CoA hydratase / 3-hydroxybutyryl-CoA epimerase / enoyl-CoA isomerase: fadB.
  (S)-3-Hydroxybutanoyl-CoA <=> (R)-3-Hydroxybutanoyl-CoA (R03276, EC 5.1.2.3). Catalysed by 3-hydroxyacyl-CoA dehydrogenase / enoyl-CoA hydratase / 3-hydroxybutyryl-CoA epimerase: fadJ; 3-hydroxyacyl-CoA dehydrogenase / enoyl-CoA hydratase / 3-hydroxybutyryl-CoA epimerase / enoyl-CoA isomerase: fadB.
  4-Hydroxybutanoic acid <=> Succinate semialdehyde. 4-Hydroxybutanoic acid + NAD+ <=> Succinate semialdehyde + NADH + H+ (R01644, EC 1.1.1.61). Catalysed by 4-hydroxybutyrate dehydrogenase / sulfolactaldehyde 3-reductase: IY59_20190.
  Glutaconyl-1-CoA => Crotonoyl-CoA. Glutaconyl-1-CoA <=> Crotonoyl-CoA + CO2 (R03028, EC 1.3.8.6, 7.2.4.5). Catalysed by carboxybiotin decarboxylase: IY59_00285, IY59_03765, IY59_16835.
